One subsystem of output (mishakula-group/BioEMMA_article), a genome-scale metabolic model of an organism or community that the file does not name: 23 reactions and 7 genes.

1. Succinyl-CoA:acetyl-CoA C-acyltransferase, EC 2.3.1.16, 2.3.1.9
   CoA + 3-Oxoadipyl-CoA → Acetyl-CoA + Succinyl-CoA  (cytosol)
   Genes: BJKHBEAE_00895 or BJKHBEAE_00962 or BJKHBEAE_01083 or BJKHBEAE_03118 or BJKHBEAE_04013

2. Acetyl-CoA:acetyl-CoA C-acetyltransferase, EC 2.3.1.16, 2.3.1.9
   2 Acetyl-CoA ⇌ CoA + Acetoacetyl-CoA  (cytosol)
   Genes: BJKHBEAE_00895 or BJKHBEAE_00962 or BJKHBEAE_01083 or BJKHBEAE_03118 or BJKHBEAE_04013

3. Acetoacetyl-CoA:acetate CoA-transferase, EC 2.8.3.1, 2.8.3.8
   Acetate + Acetoacetyl-CoA ⇌ Acetyl-CoA + Acetoacetate  (cytosol)
   Genes: BJKHBEAE_01085 and BJKHBEAE_01086

4. acetyl-CoA:propanoyl-CoA 2-C-acetyltransferase, EC 2.3.1.16, 2.3.1.9
   Acetyl-CoA + Propionyl-CoA ⇌ CoA + 2-Methylacetoacetyl-CoA  (cytosol)
   Genes: BJKHBEAE_00895 or BJKHBEAE_00962 or BJKHBEAE_01083 or BJKHBEAE_03118 or BJKHBEAE_04013

5. butanoyl-CoA:acetyl-CoA C-butanoyltransferase, EC 2.3.1.16, 2.3.1.9
   Acetyl-CoA + Butyryl-CoA ⇌ CoA + 3-Oxohexanoyl-CoA  (cytosol)
   Genes: BJKHBEAE_00895 or BJKHBEAE_00962 or BJKHBEAE_01083 or BJKHBEAE_03118 or BJKHBEAE_04013

6. Octanoyl-CoA:acetyl-CoA C-acyltransferase, EC 2.3.1.16, 2.3.1.9
   Acetyl-CoA + Octanoyl-CoA ⇌ CoA + 3-Oxodecanoyl-CoA  (cytosol)
   Genes: BJKHBEAE_00895 or BJKHBEAE_00962 or BJKHBEAE_01083 or BJKHBEAE_03118 or BJKHBEAE_04013

7. myristoyl-CoA:acetylCoA C-myristoyltransferase, EC 2.3.1.16, 2.3.1.9
   Acetyl-CoA + Myristoyl-CoA ⇌ CoA + 3-Oxopalmitoyl-CoA  (cytosol)
   Genes: BJKHBEAE_00895 or BJKHBEAE_00962 or BJKHBEAE_01083 or BJKHBEAE_03118 or BJKHBEAE_04013

8. Decanoyl-CoA:acetyl-CoA C-acyltransferase, EC 2.3.1.16, 2.3.1.9
   Acetyl-CoA + Decanoyl-CoA ⇌ CoA + 3-Oxododecanoyl-CoA  (cytosol)
   Genes: BJKHBEAE_00895 or BJKHBEAE_00962 or BJKHBEAE_01083 or BJKHBEAE_03118 or BJKHBEAE_04013

9. Hexanoyl-CoA:acetyl-CoA C-acyltransferase, EC 2.3.1.16, 2.3.1.9
   Acetyl-CoA + Hexanoyl-CoA ⇌ CoA + 3-Oxooctanoyl-CoA  (cytosol)
   Genes: BJKHBEAE_00895 or BJKHBEAE_00962 or BJKHBEAE_01083 or BJKHBEAE_03118 or BJKHBEAE_04013

10. rxn03796, EC 2.3.1.16, 2.3.1.9
   CoA + Benzoyl acetyl-CoA ⇌ H+ + Acetyl-CoA + Benzoyl-CoA  (cytosol)
   Genes: BJKHBEAE_00895 or BJKHBEAE_00962 or BJKHBEAE_01083 or BJKHBEAE_03118 or BJKHBEAE_04013

11. Acyl-CoA:acetyl-CoA C-acyltransferase, EC 2.3.1.16, 2.3.1.9
   Acetyl-CoA + Acyl-CoA ⇌ CoA + 3-Oxoacyl-CoA  (cytosol)
   Genes: BJKHBEAE_00895 or BJKHBEAE_00962 or BJKHBEAE_01083 or BJKHBEAE_03118 or BJKHBEAE_04013

12. pyruvate ferredoxin oxidoreductase, EC 1.2.7.1
   H+ + CO2 + Acetyl-CoA + 2 Reducedferredoxin ⇌ Pyruvate + CoA + 2 Oxidizedferredoxin  (cytosol)

13. Lauroyl-CoA:acetyl-CoA C-acyltransferase, EC 2.3.1.16, 2.3.1.9
   Acetyl-CoA + Lauroyl-CoA ⇌ CoA + 3-Oxotetradecanoyl-CoA  (cytosol)
   Genes: BJKHBEAE_00895 or BJKHBEAE_00962 or BJKHBEAE_01083 or BJKHBEAE_03118 or BJKHBEAE_04013

14. rxn07681, EC 2.3.1.16, 2.3.1.9
   Acetyl-CoA + OPC6-CoA ⇌ CoA + 3-Oxo-OPC8-CoA  (cytosol)
   Genes: BJKHBEAE_00895 or BJKHBEAE_00962 or BJKHBEAE_01083 or BJKHBEAE_03118 or BJKHBEAE_04013

15. rxn07685, EC 2.3.1.16, 2.3.1.9
   Acetyl-CoA + OPC4-CoA ⇌ CoA + 3-Oxo-OPC6-CoA  (cytosol)
   Genes: BJKHBEAE_00895 or BJKHBEAE_00962 or BJKHBEAE_01083 or BJKHBEAE_03118 or BJKHBEAE_04013

16. rxn07689, EC 2.3.1.16, 2.3.1.9
   Acetyl-CoA + (+)-7-Isojasmonic acid CoA ⇌ CoA + 3-Oxo-OPC4-CoA  (cytosol)
   Genes: BJKHBEAE_00895 or BJKHBEAE_00962 or BJKHBEAE_01083 or BJKHBEAE_03118 or BJKHBEAE_04013

17. rxn07727, EC 2.3.1.16, 2.3.1.9
   Acetyl-CoA + (4Z,7Z,10Z,13Z,16Z,19Z)-Docosahexaenoyl-CoA ⇌ CoA + (6Z,9Z,12Z,15Z,18Z,21Z)-3-Oxotetracosahexa-6,9,12,15,18,21-enoyl-CoA  (cytosol)
   Genes: BJKHBEAE_00895 or BJKHBEAE_00962 or BJKHBEAE_01083 or BJKHBEAE_03118 or BJKHBEAE_04013

18. rxn07743, EC 2.3.1.16, 2.3.1.9
   Acetyl-CoA + (4Z,7Z,10Z,13Z,16Z)-Docosapentaenoyl-CoA ⇌ CoA + (6Z,9Z,12Z,15Z,18Z)-3-Oxotetracosapenta-6,9,12,15,18-enoyl-CoA  (cytosol)
   Genes: BJKHBEAE_00895 or BJKHBEAE_00962 or BJKHBEAE_01083 or BJKHBEAE_03118 or BJKHBEAE_04013

19. 7-methyl-3-oxo-6-octenoyl-CoA:acetyl-CoA C-acyltransferase, EC 2.3.1.16, 2.3.1.9
   CoA + 7-Methyl-3-oxo-6-octenoyl-CoA ⇌ Acetyl-CoA + 5-Methylhex-4-enoyl-CoA  (cytosol)
   Genes: BJKHBEAE_00895 or BJKHBEAE_00962 or BJKHBEAE_01083 or BJKHBEAE_03118 or BJKHBEAE_04013

20. 3-methylcrotonyl-CoA:acetyl-CoA C-acyltransferase, EC 2.3.1.16, 2.3.1.9
   CoA + 5-Methyl-3-oxo-4-hexenoyl-CoA ⇌ H+ + Acetyl-CoA + Dimethylacryloyl-CoA  (cytosol)
   Genes: BJKHBEAE_00895 or BJKHBEAE_00962 or BJKHBEAE_01083 or BJKHBEAE_03118 or BJKHBEAE_04013

21. Butanoyl-CoA:acetoacetate CoA-transferase, EC 2.8.3.9
   Butyryl-CoA + Acetoacetate ⇌ Acetoacetyl-CoA + Butyrate  (cytosol)
   Genes: BJKHBEAE_01085 and BJKHBEAE_01086

22. acetyl-CoA C-acyltransferase, putative / 3-ketoacyl-CoA thiolase, putative, EC 2.3.1.16, 2.3.1.9
   CoA + 3alpha,7alpha-Dihydroxy-5beta-24-oxocholestanoyl-CoA → Propionyl-CoA + Chenodeoxyglycocholoyl-CoA  (cytosol)
   Genes: BJKHBEAE_00895 or BJKHBEAE_00962 or BJKHBEAE_01083 or BJKHBEAE_03118 or BJKHBEAE_04013

23. 3-ketoacyl-CoA thiolase, EC 2.3.1.16, 2.3.1.9
   CoA + 3-Oxostearoyl-CoA → H+ + Acetyl-CoA + Palmitoyl-CoA  (cytosol)
   Genes: BJKHBEAE_00895 or BJKHBEAE_00962 or BJKHBEAE_01083 or BJKHBEAE_03118 or BJKHBEAE_04013

Subsystem: pyruvate fermentation to acetone